Pathway: Lysine biosynthesis - Sphingomonas sp. LK11
KEGG pathway splk00300
Organism: Sphingomonas sp. LK11 (Prokaryotes > Bacteria > Alphaproteobacteria > Sphingomonas)
The steps and any description are KEGG's general ones. This genome's genes are matched to them by orthology.
Class: Metabolism > Amino acid metabolism

Lysine biosynthesis, succinyl-DAP pathway, aspartate => lysine (module M00016, complete in this genome):
1) L-Aspartate => 4-Phospho-L-aspartate. ATP + L-Aspartate <=> ADP + 4-Phospho-L-aspartate (R00480, EC 2.7.2.4). Catalysed by aspartate kinase: AV944_02895.
2) 4-Phospho-L-aspartate => L-Aspartate 4-semialdehyde. L-Aspartate 4-semialdehyde + Orthophosphate + NADP+ <=> 4-Phospho-L-aspartate + NADPH + H+ (R02291, EC 1.2.1.11). Catalysed by aspartate-semialdehyde dehydrogenase: AV944_12675.
3) L-Aspartate 4-semialdehyde => (2S,4S)-4-Hydroxy-2,3,4,5-tetrahydrodipicolinate. L-Aspartate 4-semialdehyde + Pyruvate <=> (2S,4S)-4-Hydroxy-2,3,4,5-tetrahydrodipicolinate + H2O (R10147, EC 4.3.3.7). Catalysed by 4-hydroxy-tetrahydrodipicolinate synthase: AV944_11580.
4) (2S,4S)-4-Hydroxy-2,3,4,5-tetrahydrodipicolinate => 2,3,4,5-Tetrahydrodipicolinate. 2,3,4,5-Tetrahydrodipicolinate + NAD+ + H2O <=> (2S,4S)-4-Hydroxy-2,3,4,5-tetrahydrodipicolinate + NADH + H+ (R04198, EC 1.17.1.8). Catalysed by 4-hydroxy-tetrahydrodipicolinate reductase: AV944_16025. Alternatively: 2,3,4,5-Tetrahydrodipicolinate + NADP+ + H2O <=> (2S,4S)-4-Hydroxy-2,3,4,5-tetrahydrodipicolinate + NADPH + H+ (R04199, EC 1.17.1.8). Catalysed by 4-hydroxy-tetrahydrodipicolinate reductase: AV944_16025.
5) 2,3,4,5-Tetrahydrodipicolinate => N-Succinyl-2-L-amino-6-oxoheptanedioate. Succinyl-CoA + 2,3,4,5-Tetrahydrodipicolinate + H2O <=> CoA + N-Succinyl-2-L-amino-6-oxoheptanedioate (R04365, EC 2.3.1.117). Catalysed by 2,3,4,5-tetrahydropyridine-2,6-dicarboxylate N-succinyltransferase: AV944_04550.
6) N-Succinyl-2-L-amino-6-oxoheptanedioate <=> N-Succinyl-LL-2,6-diaminoheptanedioate. N-Succinyl-LL-2,6-diaminoheptanedioate + 2-Oxoglutarate <=> N-Succinyl-2-L-amino-6-oxoheptanedioate + L-Glutamate (R04475, EC 2.6.1.17). Catalysed by acetylornithine/N-succinyldiaminopimelate aminotransferase: AV944_15635.
7) N-Succinyl-LL-2,6-diaminoheptanedioate => LL-2,6-Diaminoheptanedioate. N-Succinyl-LL-2,6-diaminoheptanedioate + H2O <=> Succinate + LL-2,6-Diaminoheptanedioate (R02734, EC 3.5.1.18). Catalysed by succinyl-diaminopimelate desuccinylase: AV944_06525.
8) LL-2,6-Diaminoheptanedioate <=> meso-2,6-Diaminoheptanedioate (R02735, EC 5.1.1.7). Catalysed by diaminopimelate epimerase: AV944_01025.
9) meso-2,6-Diaminoheptanedioate => L-Lysine. meso-2,6-Diaminoheptanedioate <=> L-Lysine + CO2 (R00451, EC 4.1.1.20). Catalysed by diaminopimelate decarboxylase: AV944_13840, AV944_03445, AV944_12680.

Further reactions:
* meso-2,6-Diaminoheptanedioate => UDP-N-acetylmuramoyl-L-alanyl-gamma-D-glutamyl-meso-2,6-diaminopimelate. ATP + UDP-N-acetylmuramoyl-L-alanyl-D-glutamate + meso-2,6-Diaminoheptanedioate <=> ADP + Orthophosphate + UDP-N-acetylmuramoyl-L-alanyl-gamma-D-glutamyl-meso-2,6-diaminopimelate (R02788, EC 6.3.2.13). Catalysed by UDP-N-acetylmuramoyl-L-alanyl-D-glutamate--2,6-diaminopimelate ligase: AV944_14460.
* UDP-N-acetylmuramoyl-L-alanyl-gamma-D-glutamyl-meso-2,6-diaminopimelate => UDP-N-acetylmuramoyl-L-alanyl-D-glutamyl-6-carboxy-L-lysyl-D-alanyl-D-alanine. ATP + UDP-N-acetylmuramoyl-L-alanyl-gamma-D-glutamyl-meso-2,6-diaminopimelate + D-Alanyl-D-alanine <=> ADP + Orthophosphate + UDP-N-acetylmuramoyl-L-alanyl-D-glutamyl-6-carboxy-L-lysyl-D-alanyl-D-alanine (R04617, EC 6.3.2.10). Catalysed by UDP-N-acetylmuramoyl-tripeptide--D-alanyl-D-alanine ligase: AV944_14455.
* L-Homoserine <=> L-Aspartate 4-semialdehyde. L-Homoserine + NAD+ <=> L-Aspartate 4-semialdehyde + NADH + H+ (R01773, EC 1.1.1.3). Catalysed by homoserine dehydrogenase: AV944_16860.
* L-Homoserine <=> L-Aspartate 4-semialdehyde. L-Homoserine + NADP+ <=> L-Aspartate 4-semialdehyde + NADPH + H+ (R01775, EC 1.1.1.3). Catalysed by homoserine dehydrogenase: AV944_16860.

Modules complete in this genome:
* Lysine biosynthesis, succinyl-DAP pathway, aspartate => lysine (M00016)
